Cardiolipin Biosynthesis CL(16:1(9Z)/18:4(6Z,9Z,12Z,15Z)/18:0/22:5(7Z,10Z,13Z,16Z,19Z)) (SMP0210449)

Organism: Homo sapiens
Category: Metabolite Pathway / Metabolic

Description:
Cardiolipin (CL) is an important component of the inner mitochondrial membrane where it constitutes about 20% of the total lipid composition. It is essential for the optimal function of numerous enzymes that are involved in mitochondrial energy metabolism (Wikipedia). Cardiolipin biosynthesis occurs mainly in the mitochondria, but there also exists an alternative synthesis route for CDP-diacylglycerol that takes place in the endoplasmic reticulum. This second route may supplement this pathway. All membrane-localized enzymes are coloured dark green in the image. First, dihydroxyacetone phosphate (or glycerone phosphate) from glycolysis is used by the cytosolic enzyme glycerol-3-phosphate dehydrogenase [NAD(+)] to synthesize sn-glycerol 3-phosphate. Second, the mitochondrial outer membrane enzyme glycerol-3-phosphate acyltransferase esterifies an acyl-group to the sn-1 position of sn-glycerol 3-phosphate to form 1-acyl-sn-glycerol 3-phosphate (lysophosphatidic acid or LPA). Third, the enzyme 1-acyl-sn-glycerol-3-phosphate acyltransferase converts LPA into phosphatidic acid (PA or 1,2-diacyl-sn-glycerol 3-phosphate) by esterifying an acyl-group to the sn-2 position of the glycerol backbone. PA is then transferred to the inner mitochondrial membrane to continue cardiolipin synthesis. Fourth, magnesium-dependent phosphatidate cytidylyltransferase catalyzes the conversion of PA into CDP-diacylglycerol. Fifth, CDP-diacylglycerol--glycerol-3-phosphate 3-phosphatidyltransferase synthesizes phosphatidylglycerophosphate (PGP). Sixth, phosphatidylglycerophosphatase and protein-tyrosine phosphatase dephosphorylates PGP to form phosphatidylglycerol (PG). Last, cardiolipin synthase catalyzes the synthesis of cardiolipin by transferring a phosphatidyl group from a second CDP-diacylglycerol to PG. It requires a divalent metal cation cofactor.

Proteins:
Glycerol-3-phosphate dehydrogenase [NAD(+)], cytoplasmic (GPD1, P21695); 1-Acyl-sn-glycerol-3-phosphate acyltransferase epsilon (AGPAT5, Q9NUQ2); Phosphatidate cytidylyltransferase 2 (CDS2, O95674); CDP-diacylglycerol--glycerol-3-phosphate 3-phosphatidyltransferase, mitochondrial (PGS1, Q32NB8); Phosphatidylglycerophosphatase and protein-tyrosine phosphatase 1 (PTPMT1, Q8WUK0); Cardiolipin synthase (CRLS1, Q9UJA2); Glycerol-3-phosphate acyltransferase

Genes in the diagram:
GPAM

Metabolites:
CDP-DG(18:0/22:5(7Z,10Z,13Z,16Z,19Z)); Coenzyme A; Cytidine monophosphate; Cytidine triphosphate; Dihydroxyacetone phosphate; Glycerol 3-phosphate; Hydrogen Ion; LysoPA(16:1(9Z)/0:0); NAD; NADH; PA(16:1(9Z)/18:4(6Z,9Z,12Z,15Z)); PG(16:0/16:0); Phosphate; Pyrophosphate; Stearidonoyl-CoA; Water

Reactions among these elements:
1. Dihydroxyacetone phosphate + NADH => Glycerol 3-phosphate + NAD; enzyme: Glycerol-3-phosphate dehydrogenase [NAD(+)], cytoplasmic (GPD1)
2. LysoPA(16:1(9Z)/0:0) + Stearidonoyl-CoA => Coenzyme A + PA(16:1(9Z)/18:4(6Z,9Z,12Z,15Z)); enzyme: 1-Acyl-sn-glycerol-3-phosphate acyltransferase epsilon

References:
PMID 16678169, PMID 21173190, PMID 22409430, PMID 18238778, PMID 24549054, PMID 7772607, PMID 14702039, PMID 17974005